Vitamin A metabolism in Homo sapiens
Subsystem of model (SysBioChalmers/EnzymeConstrained_humanModels), a genome-scale metabolic model of Homo sapiens. It holds 3 reactions and 8 genes.

- 9-cis-retinol + NADP+ → 9-cis-retinal + H+ + NADPH in the cytosol. Retinol Dehydrogenase (9-Cis, NADPH) (EC 1.1.1.105), encoded by RDH11 or RDH8 or RDH12 or RDH13 or SDR16C5 or RDH14. PMID 12226107, 12372410, 12435598, 1503811, 15258582, 15322982.
- PC-LD pool + retinol → 2-lysolecithin pool + Fatty Acid Retinol in the cytosol. Lecithin Retinol Acyltransferase, encoded by LRAT. PMID 14596594, 1503811, 15474300.
- H2O + Fatty Acid Retinol → H+ + retinol + R Total 2 Position in the cytosol. Retinyl Ester Hydrolase, encoded by PNPLA4. PMID 1503811, 15955102.

Genes: LRAT, RDH11, RDH8, RDH12, RDH13, SDR16C5, RDH14, PNPLA4